One subsystem of iML1515 (Training Subset) (meilerlab/ChemGIME), a genome-scale metabolic model of Escherichia coli str. K-12 substr. MG1655: 70 reactions and 66 genes.
The model file names no subsystems; reactions are grouped by the subsystem or pathway that their identifiers have in BiGG, VMH, KEGG or MetaCyc, so a group may be only a fragment of its pathway.

- Sulfate [periplasm] + ATP [cytosol] + H2O [cytosol] -> ADP [cytosol] + H+ [cytosol] + Phosphate [cytosol] + Sulfate [cytosol]. Sulfate transport via ABC system (periplasm) (EC 3.6.3.25), encoded by (cysW and cysU and cysA and cysP) or (modB and modC and modA) or (cysA and cysW and cysU and sbp).
- Thiosulfate [periplasm] + ATP [cytosol] + H2O [cytosol] -> ADP [cytosol] + H+ [cytosol] + Phosphate [cytosol] + Thiosulfate [cytosol]. Thiosulfate transport via ABC system (periplasm) (EC 3.6.3.25), encoded by (cysW and cysA and cysU and sbp) or (cysA and cysP and cysU and cysW).
- O2 [periplasm] <-> O2 [cytosol]. O2 transport via diffusion (periplasm), spontaneous (no gene).
- Isethionic acid + Reduced FMN + O2 -> Glycolaldehyde + FMN + H2O + H+ + Sulfite in the cytosol. FMNH2-dependent monooxygenase (EC 1.14.14.5), encoded by ssuD.
- Generic ferrioxamine-Fe-III [periplasm] + ATP [cytosol] + H2O [cytosol] -> Generic ferrioxamine-Fe-III [cytosol] + ADP [cytosol] + H+ [cytosol] + Phosphate [cytosol]. Ferroxamine transport via ABC system (periplasm), encoded by fhuD and fhuB and fhuC.
- FADH2 + 2 Generic ferrioxamine-Fe-III -> 2 Ferroxamine minus Fe(3) + FAD + 2 Fe2+ + 2 H+ in the cytosol. Ferroxamine reductase, encoded by fhuF.
- Fe2+ [cytosol] + H+ [periplasm] -> Fe2+ [periplasm] + H+ [cytosol]. Iron (Fe+2) transport out via proton antiport (periplasm), encoded by fieF.
- Fe2+ [periplasm] -> Fe2+ [cytosol]. Iron (+2) transport in via permease (no H+), encoded by zupT.
- 2 Generic ferrioxamine-Fe-III + Reduced FMN -> 2 Fe2+ + 2 Ferroxamine minus Fe(3) + FMN + 2 H+ in the cytosol. Ferroxamine reductase, encoded by fhuF.
- Fe-enterobactin [periplasm] + ATP [cytosol] + H2O [cytosol] -> Fe-enterobactin [cytosol] + ADP [cytosol] + H+ [cytosol] + Phosphate [cytosol]. Fe-enterobactin transport via ABC system (periplasm) (EC 3.6.3.34), encoded by fepG and fepB and fepD and fepC.
- Ferrichrome [periplasm] + ATP [cytosol] + H2O [cytosol] -> Ferrichrome [cytosol] + ADP [cytosol] + H+ [cytosol] + Phosphate [cytosol]. Ferrichrome transport via ABC system (periplasm) (EC 3.6.3.34), encoded by fhuB and fhuD and fhuC.
- Fe(III)dicitrate [periplasm] + ATP [cytosol] + H2O [cytosol] -> Iron (Fe3+) [cytosol] + ADP [cytosol] + 2 Citrate [cytosol] + H+ [cytosol] + Phosphate [cytosol]. Iron transport from ferric-dicitrate via ABC system (periplasm), encoded by fecE and fecD and fecC and fecB.
- Ethanesulfonate + Reduced FMN + O2 -> Acetaldehyde + FMN + H2O + H+ + Sulfite in the cytosol. FMNH2-dependent monooxygenase (ethanesulfonate), encoded by ssuD.
- Butanesulfonate + Reduced FMN + O2 -> Butanal + FMN + H2O + H+ + Sulfite in the cytosol. FMNH2-dependent monooxygenase (butanesulfonate) (EC 1.14.14.5), encoded by ssuD.
- Enterochelin + 3 H2O -> 3 2,3-dihydroxybenzoylserine + 3 H+ in the cytosol. Enterochelin Esterase (EC 3.1.1), encoded by fes.
- Enterochelin [periplasm] + H+ [periplasm] -> Enterochelin [extracellular space] + H+ [cytosol]. Enterochelin transport (secretion periplasm), encoded by tolC.
- Enterochelin + Iron (Fe3+) -> Fe-enterobactin in the extracellular space. Enterobactin Fe(III) binding (spontaneous), spontaneous (no gene).
- Sulfoacetate + Reduced FMN + O2 -> FMN + Glyoxylate + H2O + H+ + Sulfite in the cytosol. FMNH2-dependent monooxygenase (sulfoacetate), encoded by ssuD.
- Hydrogen cyanide + Thiosulfate -> Sulfite + Thiocyanate + H+ in the periplasm. Cyanide sulfurtransferase (periplasmic) (EC 2.8.1.1), encoded by pspE.
- Cu+ [cytosol] + ATP [cytosol] + H2O [cytosol] -> Cu+ [periplasm] + ADP [cytosol] + H+ [cytosol] + Phosphate [cytosol]. Copper (Cu +1) ABC transporter (periplasm) (EC 3.6.3.54), encoded by copA.
- Mercury charged 2 [cytosol] + ATP [cytosol] + H2O [cytosol] -> Mercury charged 2 [periplasm] + ADP [cytosol] + H+ [cytosol] + Phosphate [cytosol]. Mercury (Hg+2) ABC transporter (periplasm), encoded by zntA.
- Nitric oxide [periplasm] <-> Nitric oxide [cytosol]. NO transport (diffusion), spontaneous (no gene).
- Nitrous oxide [periplasm] <-> Nitrous oxide [cytosol]. Nitrious oxide transport (diffusion), spontaneous (no gene).
- Iron (Fe3+) + Ferrichrome minus Fe(III) -> Ferrichrome in the extracellular space. Ferrichrome Fe(III)-loading reaction (spontaneous), spontaneous (no gene).
- Aerobactin minus Fe3 + Iron (Fe3+) -> Aerobactin in the extracellular space. Aerobactin Fe-loading reaction (spontaneous), spontaneous (no gene).
- Ferroxamine minus Fe(3) + Iron (Fe3+) -> Generic ferrioxamine-Fe-III in the extracellular space. Ferroxamine Fe3-loading reaction (spontaneous), spontaneous (no gene).
- Fe(III)hydoxamate, unloaded + Iron (Fe3+) -> Fe(III)hydroxamate in the extracellular space. Fe(III) hydroxamate Fe-loading reaction (spontaneaous), spontaneous (no gene).
- Reduced FMN + Methanesulfonate + O2 -> Formaldehyde + FMN + H2O + H+ + Sulfite in the cytosol. FMNH2-dependent monooxygenase (methanesulfonate) (EC 1.14.14.34, 1.14.14.5), encoded by ssuD.
- Silver [cytosol] + H+ [extracellular space] -> Silver [extracellular space] + H+ [cytosol]. Silver transport out via proton antiport, encoded by cusC and cusB and cusF and cusA.
- Coprogen unloaded (no Fe(III)) + Iron (Fe3+) -> Coprogen in the extracellular space. Coprogen Fe-loading reaction (spontaneaous), spontaneous (no gene).
- 2 Sodium [cytosol] + 3 H+ [periplasm] -> 2 Sodium [periplasm] + 3 H+ [cytosol]. Sodium proton antiporter (H:NA is 1.5) (periplasm), encoded by nhaB.
- Ammonium [periplasm] <-> Ammonium [cytosol]. Ammonia reversible transport (periplasm), encoded by amtB (can also be spontaneous).
- Nitrite [cytosol] + Nitrate [periplasm] -> Nitrite [periplasm] + Nitrate [cytosol]. Nitrate transport in via nitrite antiport (periplasm), encoded by narK or narU.
- Tungstate [periplasm] + ATP [cytosol] + H2O [cytosol] -> Tungstate [cytosol] + ADP [cytosol] + H+ [cytosol] + Phosphate [cytosol]. Tungstate transport via ABC system (periplasm) (EC 3.6.3.55), encoded by modB and modC and modA.
- Molybdate [periplasm] + ATP [cytosol] + H2O [cytosol] -> Molybdate [cytosol] + ADP [cytosol] + H+ [cytosol] + Phosphate [cytosol]. Molybdate transport via ABC system (periplasm) (EC 3.6.3.29), encoded by (modB and modC and modA) or (cysA and cysW and cysU and sbp) or (cysP and cysA and cysW and cysU).
- Arsenate + 2 Reduced glutathione -> Arsenite + Oxidized glutathione + H2O in the cytosol. Arsenate reductase (EC 1.20.4.1), encoded by grxB and arsC.
- Sulfur dioxide [periplasm] <-> Sulfur dioxide [cytosol]. SO2 transport via diffusion (periplasm), spontaneous (no gene).
- H+ [periplasm] + Mercury charged 2 [cytosol] -> H+ [cytosol] + Mercury charged 2 [periplasm]. Mercury (Hg+2) transport out via proton antiport (periplasm), encoded by fieF.
- H+ [periplasm] + Sodium [cytosol] -> H+ [cytosol] + Sodium [periplasm]. Sodium transport out via proton antiport (cytoplasm to periplasm), encoded by mdfA or chaA.
- H+ [periplasm] + Sulfate [periplasm] -> H+ [cytosol] + Sulfate [cytosol]. Sulfate transport in via proton symport (periplasm to cytoplasm), encoded by cysZ.
- ATP [cytosol] + Fe(III)hydroxamate [periplasm] + H2O [cytosol] -> Fe(III)hydroxamate [cytosol] + ADP [cytosol] + H+ [cytosol] + Phosphate [cytosol]. Ferric-dicitrate transport via ABC system (periplasm), encoded by fhuC and fhuD and fhuB.
- Calcium [cytosol] + Sodium [periplasm] <-> Calcium [periplasm] + Sodium [cytosol]. Calcium / sodium antiporter (1:1), encoded by yrbG.
- Calcium [cytosol] + H+ [periplasm] -> Calcium [periplasm] + H+ [cytosol]. Calcium (Ca+2) transport out via proton antiport (periplasm), encoded by chaA.
- Magnesium [periplasm] -> Magnesium [cytosol]. Magnesium (+2) transport in via diffusion, encoded by corA.
- Copper [periplasm] -> Copper [cytosol]. Copper transport in via permease (no H+), encoded by zupT.
- H+ [periplasm] + Manganese [cytosol] -> H+ [cytosol] + Manganese [periplasm]. Manganese (Mn+2) transport out via proton antiport (periplasm), encoded by fieF or zitB.
- 2-3-dihydroxybenzoylserine trimer-Fe-III [periplasm] + ATP [cytosol] + H2O [cytosol] -> 2-3-dihydroxybenzoylserine trimer-Fe-III [cytosol] + ADP [cytosol] + H+ [cytosol] + Phosphate [cytosol]. 23dhbsz3 Fe III transport via ABC system periplasm, encoded by fepC and fepG and fepD and fepB.
- 2 2-3-dihydroxybenzoylserine trimer-Fe-III + NADPH -> 2 2-3-dihydroxybenzoylserine trimer + 2 Fe2+ + 3 H+ + NADP+ in the cytosol. Fe(III)-(2,3-dihydroxybenzoylserine)3 reductase via NADPH, encoded by nfeF.
- 2 Citrate + Iron (Fe3+) -> Fe(III)dicitrate in the extracellular space. Dicitrate Fe(III) binding (spontaneous), spontaneous (no gene).
- ATP [cytosol] + H2O [cytosol] + Selenate [periplasm] -> ADP [cytosol] + H+ [cytosol] + Phosphate [cytosol] + Selenate [cytosol]. Selenatenate transport via ABC system (periplasm), encoded by (cysW and cysA and cysP and cysU) or (cysW and cysA and sbp and cysU).
- Selenate + Menaquinol 8 -> Selenite + H2O + Menaquinone 8 in the cytosol. Selenate reductase, encoded by ynfG and ynfH and ynfF and ynfE.
- Chloride [periplasm] -> Chloride [cytosol]. Chloride ion transport in via diffusion (periplasm), encoded by clcB.
- Phosphate [cytosol] -> Phosphate [periplasm]. Phosphate export via facillated diffusion (periplasm), encoded by yjbB.
- 2 Fe(III)dicitrate + NADPH -> 4 Citrate + 2 Fe2+ + H+ + NADP+ in the cytosol. Ferric-dicitrate reductase via nadph, encoded by nfeF.
- Aminomethylphosphonate + Acetyl-CoA -> 2-N-acetamidomethylphosphonate + CoA in the cytosol. Aminoalkylphosphonate N-acetyltransferase, encoded by phnO.
- ATP [cytosol] + H2O [cytosol] + Selenite [periplasm] -> ADP [cytosol] + H+ [cytosol] + Phosphate [cytosol] + Selenite [cytosol]. Selenite ABC transporter (periplasm), encoded by (cysW and cysA and cysP and cysU) or (cysW and cysA and sbp and cysU).
- Potassium [periplasm] + H+ [periplasm] -> Potassium [cytosol] + H+ [cytosol]. Potassium transport in via proton symport (periplasm), encoded by (trkH and sapD and trkA) or kch or (sapD and trkG and trkA) or kup.
- H+ [periplasm] + Potassium [cytosol] -> H+ [cytosol] + Potassium [periplasm]. Potassium transport out via proton antiport (periplasm), encoded by kefB or kefC or chaA or mdfA.
- Cadmium [cytosol] + H+ [periplasm] -> Cadmium [periplasm] + H+ [cytosol]. Cadmium (Cd+2) transport out via proton antiport (periplasm), encoded by fieF or zitB.
- Cadmium [periplasm] -> Cadmium [cytosol]. Cadmium (+2) transport in via permease (no H+), encoded by zupT.
- ATP [cytosol] + Cadmium [cytosol] + H2O [cytosol] -> ADP [cytosol] + Cadmium [periplasm] + H+ [cytosol] + Phosphate [cytosol]. Cadmium (Cd+2) ABC transporter (periplasm) (EC 3.6.3.46, 3.6.3.3), encoded by zntA.
- Nickel [periplasm] + ATP [cytosol] + H2O [cytosol] -> Nickel [cytosol] + ADP [cytosol] + H+ [cytosol] + Phosphate [cytosol]. Nickel transport via ABC system (uptake, periplasm) (EC 3.6.3.24), encoded by (nikE and nikA and nikD and nikB and nikC) or mgtA.
- ATP [cytosol] + H2O [cytosol] + Nickel [cytosol] -> ADP [cytosol] + H+ [cytosol] + Nickel [periplasm] + Phosphate [cytosol]. Nickle (Ni+2) ABC transporter (periplasm) (EC 3.6.3.24), encoded by zntA.
- Nickel [periplasm] -> Nickel [cytosol]. Nickel (+2) transport in via permease (no H+), encoded by corA.
- H+ [periplasm] + Nickel [cytosol] -> H+ [cytosol] + Nickel [periplasm]. Nickle (Ni+2) transport out via proton antiport (periplasm), encoded by fieF or zitB.
- Co2+ [cytosol] + ATP [cytosol] + H2O [cytosol] -> Co2+ [periplasm] + ADP [cytosol] + H+ [cytosol] + Phosphate [cytosol]. Cobalt (Co+2) ABC transporter (periplasm), encoded by zntA.
- Co2+ [periplasm] -> Co2+ [cytosol]. Cobalt transport in via permease (no H+), encoded by zupT or corA.
- Co2+ [cytosol] + H+ [periplasm] -> Co2+ [periplasm] + H+ [cytosol]. Cobalt (Co+2) transport out via proton antiport (periplasm), encoded by zitB or fieF.
- Zinc [cytosol] + ATP [cytosol] + H2O [cytosol] -> ADP [cytosol] + H+ [cytosol] + Phosphate [cytosol] + Zinc [periplasm]. Zinc (Zn+2) ABC transporter, efflux (periplasm) (EC 3.6.3.5), encoded by zntA.
- Zinc [periplasm] -> Zinc [cytosol]. Zinc transport in via permease (no H+), encoded by zupT.

Genes: cysW, cysU, cysA, cysP, modB, modC, modA, sbp, trkH, sapD, trkA, kch, trkG, kup, ssuD, fhuD, fhuB, fhuC, fepG, fepB, fepD, fepC, fecE, fecD, fecC, fecB, fes, tolC, pspE, copA, zntA, fhuF, cusC, cusB, cusF, cusA, fieF, zitB, nhaB, amtB, narK, narU, nikE, nikA, nikD, nikB, nikC, mgtA, grxB, arsC, kefB, kefC, chaA, mdfA, cysZ, zupT, corA, yrbG, ynfG, ynfH, ynfF, ynfE, nfeF, clcB, yjbB, phnO

Subsystem: Inorganic Ion Transport and Metabolism